homolactic fermentation in an organism or community that the file does not name
Subsystem of Model Exported from COBRA Toolbox (duartetorreserick/Genome-scale_metabolic_reconstruction), a genome-scale metabolic model of an organism or community that the file does not name. It holds 8 reactions and 44 genes.
The model file names no subsystems; reactions are grouped by the subsystem or pathway that their identifiers have in BiGG, VMH, KEGG or MetaCyc, so a group may be only a fragment of its pathway.

reaction | equation | compartment | EC | gene rule | PMID
ATP:D-glucose 6-phosphotransferase | ATP + D-glucopyranose -> H+ + ADP + D-glucopyranose 6-phosphate | cytosol | 2.7.1.1, 2.7.1.2 | G_PHVUL.003G231300 or G_PHVUL.011G023700 or G_PHVUL.001G007000 or G_PHVUL.002G034000 | -
beta-D-Glucose 6-phosphate ketol-isomerase | D-glucopyranose 6-phosphate <-> beta-D-fructofuranose 6-phosphate | cytosol | 5.3.1.9 | G_PHVUL.009G057500 or G_PHVUL.009G143550 or G_PHVUL.008G180200 or G_PHVUL.004G023500 | -
ATP:pyruvate O2-phosphotransferase | H+ + ADP + phosphoenolpyruvate -> ATP + pyruvate | cytosol | 2.7.1.40 | G_PHVUL.010G076400 or G_PHVUL.004G000800 or G_PHVUL.004G078400 or G_PHVUL.004G101700 or G_PHVUL.007G047600 or G_PHVUL.007G110900 or G_PHVUL.007G077700 or G_PHVUL.007G224500 or G_PHVUL.007G106100 or G_PHVUL.007G244900 or G_PHVUL.001G185200 or G_PHVUL.002G005600 or G_PHVUL.002G101300 | -
2-Phospho-D-glycerate 2,3-phosphomutase | 2-phospho-D-glycerate <-> 3-phospho-D-glycerate | cytosol | 5.4.2.11 | G_PHVUL.002G261600 or G_PHVUL.007G182800 or G_PHVUL.004G070300 or G_PHVUL.008G171600 or G_PHVUL.009G029000 | -
ATP:3-phospho-D-glycerate 1-phosphotransferase | ATP + 3-phospho-D-glycerate <-> ADP + 3-phospho-D-glyceroyl-phosphate | cytosol | 2.7.2.3 | G_PHVUL.005G050800 or G_PHVUL.005G050700 or G_PHVUL.004G065300 | -
D-Glyceraldehyde-3-phosphate:NAD+ oxidoreductase(phosphorylating) | phosphate + NAD+ + D-glyceraldehyde 3-phosphate <-> H+ + NADH + 3-phospho-D-glyceroyl-phosphate | cytosol | 1.2.1.12 | G_PHVUL.009G168500 or G_PHVUL.009G168400 or G_PHVUL.005G059200 or G_PHVUL.004G057600 or G_PHVUL.004G057700 or G_PHVUL.001G098100 or G_PHVUL.001G259000 | -
1,6-Diphosphofructose aldolase | beta-D-fructose 1,6-bisphosphate <-> glycerone phosphate + D-glyceraldehyde 3-phosphate | cytosol | 4.1.2.13 | G_PHVUL.009G003100 or G_PHVUL.011G039100 or G_PHVUL.008G189200 or G_PHVUL.008G282000 or G_PHVUL.007G033800 or G_PHVUL.007G222900 | -
D-Glyceraldehyde-3-phosphate ketol-isomerase | D-glyceraldehyde 3-phosphate <-> glycerone phosphate | cytosol | 5.3.1.1 | G_PHVUL.001G181000 or G_PHVUL.L005643 | -